One subsystem of Rhodosporidium toruloides-GEM_v1.3.0 (SysBioChalmers/MESBcourse), a genome-scale metabolic model of Rhodotorula toruloides NP11: 34 reactions and 28 genes.

- 2 acetyl-CoA -> acetoacetyl-CoA + CoA in the cytoplasm. acetyl-CoA C-acetyltransferase (EC 2.3.1.9), encoded by RHTO_02048. Included by getModelFromHomology
- 2 hydrogen peroxide -> 2 H2O + oxygen in the cytoplasm. catalase (EC 1.11.1.6), encoded by RHTO_01370. Included by getModelFromHomology
- 2 hydrogen peroxide -> 2 H2O + oxygen in the peroxisome. catalase (EC 1.11.1.6), encoded by RHTO_01370 or RHTO_02929. Included by getModelFromHomology
- citrate <-> cis-aconitate + H2O in the cytoplasm. citrate to cis-aconitate(3-), cytoplasmic (EC 4.2.1.3), encoded by RHTO_00539 or RHTO_08030. Included by getModelFromHomology
- cis-aconitate + H2O <-> isocitrate in the cytoplasm. cis-aconitate(3-) to isocitrate (EC 4.2.1.3), encoded by RHTO_00539 or RHTO_08030. Included by getModelFromHomology
- isocitrate -> glyoxylate + succinate in the cytoplasm. isocitrate lyase (EC 4.1.3.1, 4.1.3.30), encoded by RHTO_03507 or RHTO_05768. Included by getModelFromHomology
- glyoxylate + L-alanine -> L-glycine + pyruvate in the cytoplasm. alanine glyoxylate aminotransferase (EC 2.6.1.44), encoded by RHTO_05191. Included by getModelFromHomology
- L-serine + THF <-> 5,10-methylenetetrahydrofolate + H2O + L-glycine in the cytoplasm. glycine hydroxymethyltransferase (EC 2.1.2.1), encoded by RHTO_04131. Included by getModelFromHomology
- acetyl-CoA + glyoxylate + H2O -> (S)-malate + CoA + H+ in the cytoplasm. malate synthase (EC 2.3.3.9), encoded by RHTO_01459. Included by getModelFromHomology
- (S)-malate + NAD <-> H+ + NADH + oxaloacetate in the cytoplasm. malate dehydrogenase, cytoplasmic (EC 1.1.1.37), encoded by RHTO_03745. Included by getModelFromHomology
- formate + NAD -> CO2 + NADH in the cytoplasm. formate dehydrogenase (EC 1.2.1.2), encoded by RHTO_06042. Included by getModelFromHomology
- ammonium + ATP + L-glutamate -> ADP + H+ + L-glutamine + phosphate in the cytoplasm. glutamine synthetase (EC 6.3.1.2), encoded by RHTO_00673. Included by getModelFromHomology
- L-serine + THF <-> 5,10-methylenetetrahydrofolate + H2O + L-glycine in the mitochondrion. glycine hydroxymethyltransferase (EC 2.1.2.1), encoded by RHTO_04131. Included by getModelFromHomology
- L-glycine + NAD + THF -> 5,10-methylenetetrahydrofolate + ammonium + CO2 + NADH in the mitochondrion. glycine cleavage system (EC 1.4.4.2, 1.8.1.4, 2.1.2.10), encoded by RHTO_02808 and RHTO_01709 and RHTO_07893 and RHTO_06925. Included by getModelFromHomology
- H+ + L-glycine + lipoamide -> CO2 + S(8)-aminomethyldihydrolipoamide in the mitochondrion. glycine-cleavage complex (lipoamide) (EC 1.4.4.2, 1.8.1.4, 2.1.2.10), encoded by RHTO_02808 and RHTO_01709 and RHTO_07893 and RHTO_06925. Included by getModelFromHomology
- S(8)-aminomethyldihydrolipoamide + THF -> 5,10-methylenetetrahydrofolate + ammonium + dihydrolipoamide in the mitochondrion. glycine-cleavage system (lipoamide) (EC 1.4.4.2, 1.8.1.4, 2.1.2.10), encoded by RHTO_02808 and RHTO_01709 and RHTO_07893 and RHTO_06925. Included by getModelFromHomology
- dihydrolipoamide + NAD -> H+ + lipoamide + NADH in the mitochondrion. glycine-cleavage complex (lipoamide) (EC 1.2.4.2, 1.4.4.2, 1.8.1.4, 2.1.2.10, 2.3.1.61), encoded by (RHTO_02312 and RHTO_07893 and RHTO_04225) or (RHTO_02312 and RHTO_07893 and RHTO_07860) or (RHTO_02808 and RHTO_01709 and RHTO_07893 and RHTO_06925) or RHTO_07860. Included by getModelFromHomology
- 2-oxoglutarate + H+ + lipoamide -> CO2 + S(8)-succinyldihydrolipoamide in the mitochondrion. oxoglutarate dehydrogenase (lipoamide) (EC 1.2.4.2, 1.8.1.4, 2.3.1.61), encoded by RHTO_02312 and RHTO_07893 and RHTO_07860. Included by getModelFromHomology
- CoA + S(8)-succinyldihydrolipoamide -> dihydrolipoamide + succinyl-CoA in the mitochondrion. oxoglutarate dehydrogenase (dihydrolipoamide S-succinyltransferase) (EC 1.2.4.2, 1.8.1.4, 2.3.1.61), encoded by RHTO_02312 and RHTO_07893 and RHTO_07860. Included by getModelFromHomology
- H+ + L-glycine + lipoylprotein -> CO2 + S(8)-aminomethyldihydrolipoylprotein in the mitochondrion. glycine-cleavage complex (lipoylprotein) (EC 1.4.4.2, 1.8.1.4, 2.1.2.10), encoded by RHTO_02808 and RHTO_01709 and RHTO_07893 and RHTO_06925. Included by getModelFromHomology
- S(8)-aminomethyldihydrolipoylprotein + THF -> 5,10-methylenetetrahydrofolate + ammonium + dihydrolipoylprotein in the mitochondrion. glycine-cleavage complex (lipoylprotein) (EC 1.4.4.2, 1.8.1.4, 2.1.2.10), encoded by RHTO_02808 and RHTO_01709 and RHTO_07893 and RHTO_06925. Included by getModelFromHomology
- dihydrolipoylprotein + NAD -> H+ + lipoylprotein + NADH in the mitochondrion. glycine-cleavage complex (lipoylprotein) (EC 1.4.4.2, 1.8.1.4, 2.1.2.10), encoded by RHTO_02808 and RHTO_01709 and RHTO_07893 and RHTO_06925. Included by getModelFromHomology
- (S)-malate + NAD <-> H+ + NADH + oxaloacetate in the mitochondrion. malate dehydrogenase (EC 1.1.1.37), encoded by RHTO_04363. Included by getModelFromHomology
- H2O + oxaloacetate + propionyl-CoA -> 2-methylcitrate + CoA + H+ in the mitochondrion. 2-methylcitrate synthase (EC 2.3.3.1), encoded by RHTO_06409. Included by getModelFromHomology
- acetyl-CoA + H2O + oxaloacetate -> citrate + CoA + H+ in the mitochondrion. citrate synthase (EC 2.3.3.1), encoded by RHTO_06406. Manual curation
- citrate <-> cis-aconitate + H2O in the mitochondrion. citrate to cis-aconitate(3-) (EC 4.2.1.3), encoded by RHTO_00539 or RHTO_08030. Included by getModelFromHomology
- cis-aconitate + H2O <-> isocitrate in the mitochondrion. cis-aconitate(3-) to isocitrate (EC 4.2.1.3), encoded by RHTO_00539 or RHTO_08030. Included by getModelFromHomology
- acetyl-CoA + glyoxylate + H2O -> (S)-malate + CoA + H+ in the peroxisome. malate synthase (EC 2.3.3.9), encoded by RHTO_01459. Included by getModelFromHomology
- (S)-malate + NAD <-> H+ + NADH + oxaloacetate in the peroxisome. malate dehydrogenase, peroxisomal (EC 1.1.1.37), encoded by RHTO_03745. Included by getModelFromHomology
- acetyl-CoA + H2O + oxaloacetate -> citrate + CoA + H+ in the peroxisome. citrate synthase, peroxisomal (EC 2.3.3.16), encoded by RHTO_07345. Manual curation
- (2S,3R)-3-hydroxybutane-1,2,3-tricarboxylic acid -> pyruvate + succinate in the mitochondrion. methylisocitrate lyase (EC 4.1.3.30), encoded by RHTO_03507 or RHTO_05768. Included by getModelFromHomology
- CoA + NAD + pyruvate -> acetyl-CoA + CO2 + NADH in the mitochondrion. pyruvate dehydrogenase (EC 1.2.4.1, 1.8.1.4, 2.3.1.12), encoded by RHTO_07250 and RHTO_01852 and RHTO_07893 and RHTO_01754 and RHTO_03543. Included by getModelFromHomology
- 2 acetyl-CoA -> acetoacetyl-CoA + CoA in the mitochondrion. acetyl-CoA C-acetyltransferase (EC 2.3.1.9), encoded by RHTO_02048. Included by getModelFromHomology
- 5,10-methenyl-THF + H2O -> 5-formyltetrahydrofolic acid + H+ in the mitochondrion. tetrahydrofolate aminomethyltransferase (EC 1.4.4.2, 1.8.1.4, 2.1.2.10), encoded by RHTO_02808 and RHTO_01709 and RHTO_07893 and RHTO_06925. Included by getModelFromHomology

Genes: RHTO_06409, RHTO_02048, RHTO_05191, RHTO_01370, RHTO_02929, RHTO_00539, RHTO_08030, RHTO_06406, RHTO_07345, RHTO_06042, RHTO_00673, RHTO_02808, RHTO_01709, RHTO_07893, RHTO_06925, RHTO_04131, RHTO_02312, RHTO_04225, RHTO_07860, RHTO_03507, RHTO_05768, RHTO_04363, RHTO_03745, RHTO_01459, RHTO_07250, RHTO_01852, RHTO_01754, RHTO_03543

Subsystem: Glyoxylate and dicarboxylate metabolism